E_rectale_ATCC33656 (cumbof/muODE): cholesterol degradation to androstenedione I (cholesterol oxidase)
Organism: an organism or community that the file does not name
41 reactions and 2 genes.

1. Succinyl-CoA:acetyl-CoA C-acyltransferase (rxn00598_c0), EC 2.3.1.16, 2.3.1.9
   CoA + 3-Oxoadipyl-CoA → Acetyl-CoA + Succinyl-CoA  (cytosol)
   Genes: NC_012781_1_636
   KEGG R00829; MetaNetX MNXR94967

2. acetyl-CoA:propanoyl-CoA 2-C-acetyltransferase (rxn00676_c0), EC 2.3.1.16, 2.3.1.9
   Acetyl-CoA + Propionyl-CoA ⇌ CoA + 2-Methylacetoacetyl-CoA  (cytosol)
   Genes: NC_012781_1_636
   KEGG R00927; MetaNetX MNXR95195

3. butanoyl-CoA:acetyl-CoA C-butanoyltransferase (rxn00874_c0), EC 2.3.1.16, 2.3.1.9
   Acetyl-CoA + Butyryl-CoA ⇌ CoA + 3-Oxohexanoyl-CoA  (cytosol)
   Genes: NC_012781_1_636
   KEGG R01177; MetaNetX MNXR95196

4. (S)-Hydroxyhexanoyl-CoA:NAD+ oxidoreductase (rxn03249_c0), EC 1.1.1.35
   NAD + (S)-Hydroxyhexanoyl-CoA ⇌ H+ + NADH + 3-Oxohexanoyl-CoA  (cytosol)
   Genes: NC_012781_1_637
   KEGG R04748; MetaNetX MNXR100543

5. Octanoyl-CoA:acetyl-CoA C-acyltransferase (rxn02680_c0), EC 2.3.1.16, 2.3.1.9
   Acetyl-CoA + Octanoyl-CoA ⇌ CoA + 3-Oxodecanoyl-CoA  (cytosol)
   Genes: NC_012781_1_636
   KEGG R03778; MetaNetX MNXR95198

6. (S)-Hydroxydecanoyl-CoA:NAD+ oxidoreductase (rxn03244_c0), EC 1.1.1.35
   NAD + (S)-Hydroxydecanoyl-CoA ⇌ H+ + NADH + 3-Oxodecanoyl-CoA  (cytosol)
   Genes: NC_012781_1_637
   KEGG R04743; MetaNetX MNXR100545

7. myristoyl-CoA:acetylCoA C-myristoyltransferase (rxn02804_c0), EC 2.3.1.16, 2.3.1.9
   Acetyl-CoA + Myristoyl-CoA ⇌ CoA + 3-Oxopalmitoyl-CoA  (cytosol)
   Genes: NC_012781_1_636
   KEGG R03991; MetaNetX MNXR95203

8. (S)-3-Hydroxyhexadecanoyl-CoA:NAD+ oxidoreductase (rxn03239_c0), EC 1.1.1.35
   NAD + (S)-3-Hydroxyhexadecanoyl-CoA ⇌ H+ + NADH + 3-Oxopalmitoyl-CoA  (cytosol)
   Genes: NC_012781_1_637
   KEGG R04737; MetaNetX MNXR100548

9. Decanoyl-CoA:acetyl-CoA C-acyltransferase (rxn03243_c0), EC 2.3.1.16, 2.3.1.9
   Acetyl-CoA + Decanoyl-CoA ⇌ CoA + 3-Oxododecanoyl-CoA  (cytosol)
   Genes: NC_012781_1_636
   KEGG R04742; MetaNetX MNXR95200

10. (S)-3-Hydroxydodecanoyl-CoA:NAD+ oxidoreductase (rxn03242_c0), EC 1.1.1.35
   NAD + (S)-3-Hydroxydodecanoyl-CoA ⇌ H+ + NADH + 3-Oxododecanoyl-CoA  (cytosol)
   Genes: NC_012781_1_637
   KEGG R04741; MetaNetX MNXR100546

11. Hexanoyl-CoA:acetyl-CoA C-acyltransferase (rxn03248_c0), EC 2.3.1.16, 2.3.1.9
   Acetyl-CoA + Hexanoyl-CoA ⇌ CoA + 3-Oxooctanoyl-CoA  (cytosol)
   Genes: NC_012781_1_636
   KEGG R04747; MetaNetX MNXR109092

12. (S)-Hydroxyoctanoyl-CoA:NAD+ oxidoreductase (rxn03246_c0), EC 1.1.1.35
   NAD + (S)-Hydroxyoctanoyl-CoA ⇌ H+ + NADH + 3-Oxooctanoyl-CoA  (cytosol)
   Genes: NC_012781_1_637
   KEGG R04745; MetaNetX MNXR100544

13. rxn03796 (rxn03796_c0), EC 2.3.1.16, 2.3.1.9
   CoA + Benzoyl acetyl-CoA ⇌ H+ + Acetyl-CoA + Benzoyl-CoA  (cytosol)
   Genes: NC_012781_1_636
   KEGG R05506; MetaNetX MNXR109642

14. Acyl-CoA:acetyl-CoA C-acyltransferase (rxn05831_c0), EC 2.3.1.16, 2.3.1.9
   Acetyl-CoA + Acyl-CoA ⇌ CoA + 3-Oxoacyl-CoA  (cytosol)
   Genes: NC_012781_1_636
   KEGG R00391; MetaNetX MNXR100928

15. (3S)-3-Hydroxyacyl-CoA:NAD+ oxidoreductase (rxn06037_c0), EC 1.1.1.35
   NAD + (S)-3-Hydroxyacyl-CoA ⇌ H+ + NADH + 3-Oxoacyl-CoA  (cytosol)
   Genes: NC_012781_1_637
   KEGG R01778; MetaNetX MNXR100551

16. Lauroyl-CoA:acetyl-CoA C-acyltransferase (rxn06510_c0), EC 2.3.1.16, 2.3.1.9
   Acetyl-CoA + Lauroyl-CoA ⇌ CoA + 3-Oxotetradecanoyl-CoA  (cytosol)
   Genes: NC_012781_1_636
   KEGG R03858; MetaNetX MNXR95201

17. (S)-3-Hydroxytetradecanoyl-CoA:NAD+ oxidoreductase (rxn06777_c0), EC 1.1.1.35
   H+ + NADH + 3-Oxotetradecanoyl-CoA → NAD + (S)-3-Hydroxytetradecanoyl-CoA  (cytosol)
   Genes: NC_012781_1_637
   KEGG R04739; MetaNetX MNXR100547

18. rxn07681 (rxn07681_c0), EC 2.3.1.16, 2.3.1.9
   Acetyl-CoA + OPC6-CoA ⇌ CoA + 3-Oxo-OPC8-CoA  (cytosol)
   Genes: NC_012781_1_636
   KEGG R07891; MetaNetX MNXR111474

19. rxn07680 (rxn07680_c0), EC 1.1.1.35
   NAD + 3-Hydroxy-OPC8-CoA ⇌ H+ + NADH + 3-Oxo-OPC8-CoA  (cytosol)
   Genes: NC_012781_1_637
   KEGG R07890; MetaNetX MNXR111473

20. rxn07685 (rxn07685_c0), EC 2.3.1.16, 2.3.1.9
   Acetyl-CoA + OPC4-CoA ⇌ CoA + 3-Oxo-OPC6-CoA  (cytosol)
   Genes: NC_012781_1_636
   KEGG R07895; MetaNetX MNXR111478

21. rxn07684 (rxn07684_c0), EC 1.1.1.35
   NAD + 3-Hydroxy-OPC6-CoA ⇌ H+ + NADH + 3-Oxo-OPC6-CoA  (cytosol)
   Genes: NC_012781_1_637
   KEGG R07894; MetaNetX MNXR111477

22. rxn07689 (rxn07689_c0), EC 2.3.1.16, 2.3.1.9
   Acetyl-CoA + (+)-7-Isojasmonic acid CoA ⇌ CoA + 3-Oxo-OPC4-CoA  (cytosol)
   Genes: NC_012781_1_636
   KEGG R07899; MetaNetX MNXR111482

23. rxn07688 (rxn07688_c0), EC 1.1.1.35
   NAD + 3-Hydroxy-OPC4-CoA ⇌ H+ + NADH + 3-Oxo-OPC4-CoA  (cytosol)
   Genes: NC_012781_1_637
   KEGG R07898; MetaNetX MNXR111481

24. rxn07727 (rxn07727_c0), EC 2.3.1.16, 2.3.1.9
   Acetyl-CoA + (4Z,7Z,10Z,13Z,16Z,19Z)-Docosahexaenoyl-CoA ⇌ CoA + (6Z,9Z,12Z,15Z,18Z,21Z)-3-Oxotetracosahexa-6,9,12,15,18,21-enoyl-CoA  (cytosol)
   Genes: NC_012781_1_636
   KEGG R07937; MetaNetX MNXR111520

25. rxn07743 (rxn07743_c0), EC 2.3.1.16, 2.3.1.9
   Acetyl-CoA + (4Z,7Z,10Z,13Z,16Z)-Docosapentaenoyl-CoA ⇌ CoA + (6Z,9Z,12Z,15Z,18Z)-3-Oxotetracosapenta-6,9,12,15,18-enoyl-CoA  (cytosol)
   Genes: NC_012781_1_636
   KEGG R07953; MetaNetX MNXR111536

26. 7-methyl-3-oxo-6-octenoyl-CoA:acetyl-CoA C-acyltransferase (rxn07880_c0), EC 2.3.1.16, 2.3.1.9
   CoA + 7-Methyl-3-oxo-6-octenoyl-CoA ⇌ Acetyl-CoA + 5-Methylhex-4-enoyl-CoA  (cytosol)
   Genes: NC_012781_1_636
   KEGG R08091; MetaNetX MNXR111670

27. 3-methylcrotonyl-CoA:acetyl-CoA C-acyltransferase (rxn07884_c0), EC 2.3.1.16, 2.3.1.9
   CoA + 5-Methyl-3-oxo-4-hexenoyl-CoA ⇌ H+ + Acetyl-CoA + Dimethylacryloyl-CoA  (cytosol)
   Genes: NC_012781_1_636
   KEGG R08095; MetaNetX MNXR111674

28. (S)-3-Hydroxybutanoyl-CoA:NAD+ oxidoreductase (rxn01451_c0), EC 1.1.1.35
   NAD + (S)-3-Hydroxybutyryl-CoA ⇌ H+ + NADH + Acetoacetyl-CoA  (cytosol)
   Genes: NC_012781_1_637
   KEGG R01975; MetaNetX MNXR100541

29. 3alpha,7alpha,24-trihydroxy-5beta-cholestanoyl-CoA:NAD+ oxidoreductase (rxn03287_c0), EC 1.1.1.35
   NAD + 3alpha,7alpha,24-Trihydroxy-5beta-cholestanoyl-CoA ⇌ H+ + NADH + 3alpha,7alpha-Dihydroxy-5beta-24-oxocholestanoyl-CoA  (cytosol)
   Genes: NC_012781_1_637
   KEGG R04810; MetaNetX MNXR109134

30. acetyl-CoA C-acyltransferase, putative / 3-ketoacyl-CoA thiolase, putative (rxn03288_c0), EC 2.3.1.16, 2.3.1.9
   CoA + 3alpha,7alpha-Dihydroxy-5beta-24-oxocholestanoyl-CoA → Propionyl-CoA + Chenodeoxyglycocholoyl-CoA  (cytosol)
   Genes: NC_012781_1_636

31. 3alpha,7alpha,12alpha-trihydroxy-5beta-cholanoyl-CoA:propanoyl-CoA C-acyltransferase (rxn02639_c0), EC 2.3.1.176
   Propionyl-CoA + Choloyl-CoA ⇌ CoA + 3alpha,7alpha,12alpha-Trihydroxy-5beta-24-oxocholestanoyl-CoA  (cytosol)
   Genes: NC_012781_1_636
   KEGG R03719; MetaNetX MNXR108369

32. 3alpha,7alpha,12alpha,24-tetrahydroxy-5beta-cholestanoyl-CoA:NAD+ oxidoreductase (rxn03289_c0), EC 1.1.1.35
   NAD + 3alpha,7alpha,12alpha,24-Tetrahydroxy-5beta-cholestanoyl-CoA ⇌ H+ + NADH + 3alpha,7alpha,12alpha-Trihydroxy-5beta-24-oxocholestanoyl-CoA  (cytosol)
   Genes: NC_012781_1_637
   KEGG R04812; MetaNetX MNXR109136

33. 3alpha,7alpha,12alpha,24-tetrahydroxy-5beta-cholestanoyl-CoA:NAD+ oxidoreductase (rxn15495_c0), EC 1.1.1.35
   NAD + (24R,25R)-3alpha,7alpha,12alpha,24-Tetrahydroxy-5beta-cholestan-26- oyl-CoA ⇌ H+ + NADH + 3alpha,7alpha,12alpha-Trihydroxy-5beta-24-oxocholestanoyl-CoA  (cytosol)
   Genes: NC_012781_1_637

34. 4,8,12-Trimethyltridecanoyl-CoA:propanoyl-CoA C2-4,8,12-trimethyltridecanoyltransferase (rxn03636_c0), EC 2.3.1.176
   Propionyl-CoA + 4,8,12-Trimethyltridecanoyl-CoA ⇌ CoA + 3-Oxopristanoyl-CoA  (cytosol)
   Genes: NC_012781_1_636
   KEGG R05330; MetaNetX MNXR109488

35. Propanoyl-CoA:acetyl-CoA C-acyltransferase (rxn14138_c0), EC 2.3.1.176
   Propionyl-CoA + Chenodeoxycholoyl-CoA ⇌ CoA + 3alpha,7alpha-Dihydroxy-5beta-24-oxocholestanoyl-CoA  (cytosol)
   Genes: NC_012781_1_636
   KEGG R04811; MetaNetX MNXR109135

36. (3S)-3-Hydroxyacyl-CoA:NAD+ oxidoreductase (rxn03860_c0), EC 1.1.1.35
   NAD + (Hydroxymethylphenyl)succinyl-CoA ⇌ H+ + NADH + Benzoylsuccinyl-CoA  (cytosol)
   Genes: NC_012781_1_637
   KEGG R05575; MetaNetX MNXR109693

37. (S)-3-hydroxyacyl-CoA:NAD+ oxidoreductase (rxn04750_c0), EC 1.1.1.35
   H+ + NADH + 3-Oxoadipyl-CoA → NAD + (3S)-3-Hydroxyadipyl-CoA  (cytosol)
   Genes: NC_012781_1_637
   KEGG R06941; MetaNetX MNXR100555

38. 3-hydroxy-5-methylhex-4-enoyl-CoA:NAD+ oxidoreductase (rxn07883_c0), EC 1.1.1.35
   NAD + 3-Hydroxy-5-methylhex-4-enoyl-CoA ⇌ H+ + NADH + 5-Methyl-3-oxo-4-hexenoyl-CoA  (cytosol)
   Genes: NC_012781_1_637
   KEGG R08094; MetaNetX MNXR111673

39. 3-hydroxyacyl-CoA dehydrogenase (3-oxooctadecanoyl-CoA) (rxn08700_c0), EC 1.1.1.35
   NAD + (S)-3-Hydroxyoctadecanoyl-CoA → H+ + NADH + 3-Oxostearoyl-CoA  (cytosol)
   Genes: NC_012781_1_637

40. 3-ketoacyl-CoA thiolase (rxn08767_c0), EC 2.3.1.16, 2.3.1.9
   CoA + 3-Oxostearoyl-CoA → H+ + Acetyl-CoA + Palmitoyl-CoA  (cytosol)
   Genes: NC_012781_1_636

41. 3-Hydroxy-2-methylpropanoate:NAD+ oxidoreductase (rxn15510_c0), EC 1.1.1.35
   NAD + (2R)-3-hydroxy-2-methylpropanoate ⇌ H+ + NADH + (2S)-2-methyl-3-oxopropanoate  (cytosol)
   Genes: NC_012781_1_637

Genes: NC_012781_1_636, NC_012781_1_637